Organism: Mus musculus
Category: Metabolic
Propagated by homology from PW040671

Summary
A triglyceride (TG, triacylglycerol, TAG, or triacylglyceride) is an ester derived from glycerol and three fatty acids. Triglycerides are the main constituents of body fat in humans and other animals, as well as vegetable fat. They are also present in the blood to enable the bidirectional transference of adipose fat and blood glucose from the liver, and are a major component of human skin oils (Wikipedia). De novo biosynthesis of triglycerides is also known as the phosphatidic acid pathway, and it is mainly associated with the liver and adipose tissue. All membrane-localized enzymes are coloured dark green in the image. First, dihydroxyacetone phosphate (or glycerone phosphate) from glycolysis is used by the cytosolic enzyme glycerol-3-phosphate dehydrogenase [NAD(+)] to synthesize sn-glycerol 3-phosphate. Second, the mitochondrial outer membrane enzyme glycerol-3-phosphate acyltransferase esterifies an acyl-group to the sn-1 position of sn-glycerol 3-phosphate to form 1-acyl-sn-glycerol 3-phosphate (lysophosphatidic acid or LPA). The next three steps are localized to the endoplasmic reticulum membrane. The enzyme 1-acyl-sn-glycerol-3-phosphate acyltransferase converts LPA into phosphatidic acid (1,2-diacyl-sn-glycerol 3-phosphate) by esterifying an acyl-group to the sn-2 position of the glycerol backbone. Next, magnesium-dependent phosphatidate phosphatase catalyzes the conversion of phosphatidic acid into diacylglycerol. Last, the enzyme diacylglycerol O-acyltransferase synthesizes triacylglycerol from diacylglycerol and a fatty acyl-CoA.

Reactions
1. NADH + Dihydroxyacetone phosphate + Hydrogen Ion => NAD + Glycerol 3-phosphate; enzyme: Glycerol-3-phosphate dehydrogenase [NAD(+)], cytoplasmic (Gpd1)
2. Isononadecanoyl-CoA + Glycerol 3-phosphate => Coenzyme A + LPA(i-19:0/0:0); enzyme: Glycerol-3-phosphate acyltransferase 1, mitochondrial (Gpam)
3. Transport: LPA(i-19:0/0:0) [Mitochondrial Outer Membrane] => LPA(i-19:0/0:0) [Endoplasmic Reticulum Membrane]
4. LPA(i-19:0/0:0) + Isoheneicosanoyl-CoA => Coenzyme A + PA(i-19:0/i-21:0); enzyme: 1-acyl-sn-glycerol-3-phosphate acyltransferase beta (Agpat2)
5. PA(i-19:0/i-21:0) + Water => DG(i-19:0/i-21:0/0:0) + Phosphate; enzyme: Phosphatidate phosphatase LPIN1 (Lpin1)
6. DG(i-19:0/i-21:0/0:0) + Isododecanoyl-CoA => Coenzyme A + TG(i-19:0/i-21:0/i-12:0); enzyme: Diacylglycerol O-acyltransferase 1 (Dgat1)

Linked pathways
Glycolysis via Dihydroxyacetone phosphate

Proteins
Diacylglycerol O-acyltransferase 1 (Dgat1, Q9Z2A7); Glycerol-3-phosphate acyltransferase 1, mitochondrial (Gpam, Q61586); Phosphatidate phosphatase LPIN1 (Lpin1, Q91ZP3); 1-acyl-sn-glycerol-3-phosphate acyltransferase beta (Agpat2, Q8K3K7); Glycerol-3-phosphate dehydrogenase [NAD(+)], cytoplasmic (Gpd1, P13707)

Metabolites
Coenzyme A; DG(i-19:0/i-21:0/0:0); Dihydroxyacetone phosphate; Glycerol 3-phosphate; Hydrogen Ion; Isododecanoyl-CoA; Isoheneicosanoyl-CoA; Isononadecanoyl-CoA; LPA(i-19:0/0:0); NAD; NADH; PA(i-19:0/i-21:0); Phosphate; TG(i-19:0/i-21:0/i-12:0); Water

References
PMID 8944226

Pathway: De Novo Triacylglycerol Biosynthesis TG(i-19:0/i-21:0/i-12:0) (SMP0103650, PW104690)